Carbon fixation in photosynthetic organisms in an organism or community that the file does not name
Subsystem of bin2.fa_assembly.RAST.mdl (vicru93/Community-scale-metabolic-modelling-in-AD), a genome-scale metabolic model of an organism or community that the file does not name. It holds 3 reactions and 8 genes.
The model file names no subsystems; reactions are grouped by the subsystem or pathway that their identifiers have in BiGG, VMH, KEGG or MetaCyc, so a group may be only a fragment of its pathway.

- Sedoheptulose 1,7-bisphosphate <-> Glycerone-phosphate + D-Erythrose4-phosphate in the cytosol. Sedoheptulose 1,7-bisphosphate D-glyceraldehyde-3-phosphate-lyase (EC 4.1.2.-, 4.1.2.13), encoded by bin2.fa_assembly.RAST.CDS.2589 and bin2.fa_assembly.RAST.CDS.2589_mRNA. Rhea 30170; KEGG R01829; MetaNetX MNXR99461.
- D-fructose-6-phosphate + Glyceraldehyde3-phosphate <-> D-Xylulose5-phosphate + D-Erythrose4-phosphate in the cytosol. D-Fructose 6-phosphate:D-glyceraldehyde-3-phosphate glycolaldehyde transferase (EC 2.2.1.1), encoded by (bin2.fa_assembly.RAST.CDS.1535_mRNA and bin2.fa_assembly.RAST.CDS.1535) or (bin2.fa_assembly.RAST.CDS.1534 and bin2.fa_assembly.RAST.CDS.1534_mRNA). Rhea 27629; KEGG R01067; MetaNetX MNXR138866.
- H2O + CO2 + D-Ribulose 1,5-bisphosphate <-> 2 H+ + 2 3-Phosphoglycerate in the cytosol. 3-phospho-D-glycerate carboxy-lyase (dimerizing; D-ribulose-1,5-bisphosphate-forming) (EC 4.1.1.39), encoded by bin2.fa_assembly.RAST.CDS.890_mRNA and bin2.fa_assembly.RAST.CDS.890. Rhea 23127, 23126; KEGG R00024; MetaNetX MNXR103435, MNXR141823.